Organism: Bartonella quintana str. Toulouse
Category: Metabolite Pathway / Metabolic
Propagated by homology from SMP0000853

Summary
The biosynthesis of glutathione starts with the introduction of L-glutamic acid through either a glutamate:sodium symporter, glutamate / aspartate : H+ symporter GltP or a glutamate / aspartate ABC transporter. Once in the cytoplasm, L-glutamice acid reacts with L-cysteine through an ATP glutamate-cysteine ligase resulting in gamma-glutamylcysteine. This compound reacts which Glycine through an ATP driven glutathione synthetase thus catabolizing Glutathione. This compound is metabolized through a spontaneous reaction with an oxidized glutaredoxin resulting in a reduced glutaredoxin and an oxidized glutathione. This compound is reduced by a NADPH glutathione reductase resulting in a glutathione. Glutathione can then be degraded into various different glutathione containing compounds by reacting with a napthalene or Bromobenzene-2,3-oxide through a glutathione S-transferase.

Pathway: Glutathione Metabolism (SMP0402254)